Tyrosine, Tryptophan, and Phenylalanine Metabolism in Moorella thermoacetica ATCC 39073
Subsystem of No description (dengxiao01/model_contorl), a genome-scale metabolic model of Moorella thermoacetica ATCC 39073. It holds 5 reactions and 5 genes.
The model file names no subsystems; reactions are grouped by the subsystem or pathway that their identifiers have in BiGG, VMH, KEGG or MetaCyc, so a group may be only a fragment of its pathway.

1. mnxr104378, EC 1.1.1.25, 1.1.1.282
   H(+) + 3-dehydroshikimate + NADPH <-> NADP(+) + shikimate  (generic compartment 1)
   Genes: aroE;Moth_1558
   Rhea 17737, 17738; KEGG R02413; MetaNetX MNXR104378

2. mnxr104379, EC 2.7.1.71
   3-phosphoshikimate + H(+) + ADP <-> ATP + shikimate  (generic compartment 1)
   Genes: aroK;Moth_1556
   Rhea 13121, 13122; KEGG R02412; MetaNetX MNXR104379

3. mnxr153359, EC 4.2.1.10
   3-dehydroshikimate + H2O <-> 3-dehydroquinate  (generic compartment 1)
   Genes: aroQ;Moth_1540
   Rhea 21096, 21097; KEGG R03084; MetaNetX MNXR153359

4. mnxr190678, EC 2.4.2.18
   5-phospho-alpha-D-ribose 1-diphosphate + anthranilate <-> diphosphate + N-(5-phospho-beta-D-ribosyl)anthranilate  (generic compartment 1)
   Genes: trpD;Moth_1340
   Rhea 11768, 11769; KEGG R01073; MetaNetX MNXR190678

5. mnxr96709, EC 4.2.3.5
   5-O-(1-carboxyvinyl)-3-phosphoshikimate <-> chorismate + phosphate  (generic compartment 1)
   Genes: aroC;Moth_1557
   Rhea 21020, 21021; KEGG R01714; MetaNetX MNXR96709